Oxidative Phosphorylation in an organism or community that the file does not name
Subsystem of P3_A3 (Mvgnu/glyclact), a genome-scale metabolic model of an organism or community that the file does not name. It holds 11 reactions and 12 genes.
The model file names no subsystems; reactions are grouped by the subsystem or pathway that their identifiers have in BiGG, VMH, KEGG or MetaCyc, so a group may be only a fragment of its pathway.

1. Cytochrome c oxidase aa3  2 protons1 electron    periplasm (CYTCAA3pp)
   2 Ferrocytochrome c C42H53FeN8O6S2 [cytosol] + 2 H+ [cytosol] + 0.5 O2 [cytosol] → 2 Ferricytochrome c C42H52FeN8O6S2 [cytosol] + H2O [cytosol] + 2 H+ [periplasm]
   Genes: AGLDBDBL_00881

2. Glucose dehydrogenase (ubiquinone-8 as acceptor) (periplasm) (GLCDpp)
   D-Glucose [periplasm] + H2O [periplasm] + Ubiquinone-8 [cytosol] → D-Gluconate [periplasm] + H+ [periplasm] + Ubiquinol-8 [cytosol]
   Genes: AGLDBDBL_01328

3. NADPH Quinone Reductase (Ubiquinone-8) (NADPHQR2)
   H+ + Nicotinamide adenine dinucleotide phosphate - reduced + Ubiquinone-8 → Nicotinamide adenine dinucleotide phosphate + Ubiquinol-8  (cytosol)
   Genes: AGLDBDBL_00429

4. Nitrite Reductase (NADH) (NTRIR2x), EC 1.7.1.15, 1.7.1.4
   5 H+ + 3 Nicotinamide adenine dinucleotide - reduced + Nitrite → 2 H2O + 3 Nicotinamide adenine dinucleotide + Ammonium  (cytosol)
   Genes: AGLDBDBL_01522 and AGLDBDBL_01523

5. Polyphosphate kinase (PPK)
   ATP + Phosphate → ADP + Diphosphate  (cytosol)
   Genes: AGLDBDBL_01406 or AGLDBDBL_02473

6. Polyphosphate kinase (PPK2)
   ATP + Diphosphate → ADP + Inorganic triphosphate  (cytosol)
   Genes: AGLDBDBL_01406 or AGLDBDBL_02473

7. Quinol monooxygenase (Ubiquinol-8) (QMO2)
   2 O2 + Ubiquinol-8 → 2 H+ + 2 Superoxide anion + Ubiquinone-8  (cytosol)

8. Thioredoxin reductase (NADPH) (TRDR), EC 1.6.4.5, 1.8.1.9
   H+ + Nicotinamide adenine dinucleotide phosphate - reduced + Oxidized thioredoxin → Nicotinamide adenine dinucleotide phosphate + Reduced thioredoxin  (cytosol)
   Genes: AGLDBDBL_00161 or AGLDBDBL_00239 or AGLDBDBL_00920 or AGLDBDBL_02345 or AGLDBDBL_02692

9. Trithionate Reductase (TTONR1pp)
   Menaquinol 8 [cytosol] + Trithionate [periplasm] → 4 H+ [cytosol] + Menaquinone 8 [cytosol] + Sulfite [periplasm] + Thiosulfate [periplasm]

10. Crotonobetainyl-CoA: carnitine CoA transferase (CRNCBCT), EC 2.8.3.21
   L-Carnitine + Crotonobetainyl-CoA ⇌ L-Carnitinyl-CoA + Crotonobetaine  (cytosol)

11. Carnityl-CoA dehydratse (CRNCDH), EC 4.2.1.149
   L-Carnitinyl-CoA ⇌ Crotonobetainyl-CoA + H2O  (cytosol)